iMM904TKs (JBEI/jqmm): Glutamate metabolism
Organism: Saccharomyces cerevisiae S288C
17 reactions and 18 genes.

1. 1-pyrroline-5-carboxylate dehydrogenase, mitochondrial, EC 1.2.1.88, 1.5.1.12
   1-Pyrroline-5-carboxylate + 2 H2O + Nicotinamide adenine dinucleotide => L-Glutamate + H+ + Nicotinamide adenine dinucleotide - reduced  (mitochondrion)

2. phosphoglucosamine mutase, EC 5.4.2.10
   D-Glucosamine 1-phosphate <=> D-Glucosamine 6-phosphate  (cytoplasm)
   Genes: PCM1 [YEL058W]

3. N-acetylglucosamine-6-phosphate synthase, EC 2.3.1.4
   Acetyl-CoA + D-Glucosamine 6-phosphate <=> N-Acetyl-D-glucosamine 6-phosphate + Coenzyme A + H+  (cytoplasm)
   Genes: GNA1 [YFL017C]

4. phosphoacetylglucosamine mutase, EC 5.4.2.3
   N-Acetyl-D-glucosamine 6-phosphate <=> N-Acetyl-D-glucosamine 1-phosphate  (cytoplasm)
   Genes: PCM1 [YEL058W]

5. UDP-N-acetylglucosamine diphosphorylase, EC 2.7.7.23
   N-Acetyl-D-glucosamine 1-phosphate + H+ + UTP <=> Diphosphate + UDP-N-acetyl-D-galactosamine  (cytoplasm)
   Genes: QRI1 [YDL103C]

6. chitin synthase
   UDP-N-acetyl-D-galactosamine => Chitin (monomer) + H+ + UDP  (cytoplasm)
   Genes: CHS1 [YNL192W] or CHS2 [YBR038W] or CHS3 [YBR023C]

7. chitin deacetylase
   Chitin (monomer) + H2O => Acetate + Chitosan + H+  (cytoplasm)
   Genes: CDA1 [YLR307W] or CDA2 [YLR308W]

8. glucosamine-6-phosphate deaminase, EC 3.5.99.6
   D-Glucosamine 6-phosphate + H2O => D-Fructose 6-phosphate + Ammonium  (cytoplasm)

9. D1-pyrroline-5-carboxylate dehydrogenase, mitochondrial, EC 1.5.1.12
   L-Glutamate 5-semialdehyde + H2O + Nicotinamide adenine dinucleotide phosphate => L-Glutamate + 2 H+ + Nicotinamide adenine dinucleotide phosphate - reduced  (mitochondrion)
   Genes: PUT2 [YHR037W]

10. 4-aminobutyrate transaminase, EC 2.6.1.19
   4-Aminobutanoate + 2-Oxoglutarate => L-Glutamate + Succinic semialdehyde  (cytoplasm)
   Genes: UGA1 [YGR019W]

11. Glutamate Decarboxylase, EC 4.1.1.15
   L-Glutamate + H+ => 4-Aminobutanoate + CO2  (cytoplasm)
   Genes: GAD1 [YMR250W]

12. glutamate dehydrogenase (NAD), EC 1.4.1.2, 1.4.1.3, 1.4.1.4
   L-Glutamate + H2O + Nicotinamide adenine dinucleotide => 2-Oxoglutarate + H+ + Nicotinamide adenine dinucleotide - reduced + Ammonium  (cytoplasm)
   Genes: GDH2 [YDL215C]

13. glutamate dehydrogenase (NADP)
   2-Oxoglutarate + H+ + Nicotinamide adenine dinucleotide phosphate - reduced + Ammonium => L-Glutamate + H2O + Nicotinamide adenine dinucleotide phosphate  (cytoplasm)
   Genes: GDH1 [YOR375C] or GDH3 [YAL062W]

14. glutamate synthase (NADH2), EC 1.4.1.14
   2-Oxoglutarate + L-Glutamine + H+ + Nicotinamide adenine dinucleotide - reduced => 2 L-Glutamate + Nicotinamide adenine dinucleotide  (cytoplasm)
   Genes: GLT1 [YDL171C]

15. succinate-semialdehyde dehydrogenase (NADP), EC 1.2.1.16, 1.2.1.79
   H2O + Nicotinamide adenine dinucleotide phosphate + Succinic semialdehyde => 2 H+ + Nicotinamide adenine dinucleotide phosphate - reduced + Succinate  (cytoplasm)
   Genes: UGA2 [YBR006W]

16. glutathione oxidoreductase, EC 1.8.1.7
   Oxidized glutathione + H+ + Nicotinamide adenine dinucleotide phosphate - reduced => 2 Reduced glutathione + Nicotinamide adenine dinucleotide phosphate  (mitochondrion)
   Genes: GLR1 [YPL091W] and GRX5 [YPL059W]

17. glutathione peroxidase, mitochondria, EC 1.11.1.9
   2 Reduced glutathione + Hydrogen peroxide <=> Oxidized glutathione + 2 H2O  (mitochondrion)
   Genes: GRX5 [YPL059W]

Genes: UGA1, GNA1, PCM1, CDA1, CDA2, CHS1, CHS2, CHS3, GAD1, GDH2, GDH1, GDH3, GLT1, GLR1, GRX5, PUT2, UGA2, QRI1